leu_ana (SBRG/MetPath): Pentose Phosphate Pathway
Organism: Escherichia coli str. K-12 substr. MG1655
12 reactions and 15 genes.

1. Glucose 6-phosphate dehydrogenase, EC 1.1.1.363, 1.1.1.49
   D-Glucose 6-phosphate + Nicotinamide adenine dinucleotide phosphate <=> 6-phospho-D-glucono-1,5-lactone + H+ + Nicotinamide adenine dinucleotide phosphate - reduced  (cytosol)
   Genes: zwf [b1852]

2. 6-phosphogluconolactonase, EC 3.1.1.31
   6-phospho-D-glucono-1,5-lactone + H2O => 6-Phospho-D-gluconate + H+  (cytosol)
   Genes: pgl [b0767]

3. 6-phosphogluconate dehydratase, EC 4.2.1.12
   6-Phospho-D-gluconate => 2-Dehydro-3-deoxy-D-gluconate 6-phosphate + H2O  (cytosol)
   Genes: edd [b1851]

4. 2-dehydro-3-deoxy-phosphogluconate aldolase, EC 4.1.2.14, 4.1.2.55
   2-Dehydro-3-deoxy-D-gluconate 6-phosphate => Glyceraldehyde 3-phosphate + Pyruvate  (cytosol)
   Genes: eda [b1850]

5. Transaldolase, EC 2.2.1.2
   Glyceraldehyde 3-phosphate + Sedoheptulose 7-phosphate <=> D-Erythrose 4-phosphate + D-Fructose 6-phosphate  (cytosol)
   Genes: talA [b2464] or talB [b0008]

6. Sedoheptulose 1,7-bisphosphate D-glyceraldehyde-3-phosphate-lyase, EC 4.1.2, 4.1.2.13
   Sedoheptulose 1,7-bisphosphate <=> Dihydroxyacetone phosphate + D-Erythrose 4-phosphate  (cytosol)
   Genes: fbaA [b2925]

7. Transketolase, EC 2.2.1.1
   D-Erythrose 4-phosphate + D-Xylulose 5-phosphate <=> D-Fructose 6-phosphate + Glyceraldehyde 3-phosphate  (cytosol)
   Genes: tktA [b2935] or tktB [b2465]

8. Transketolase, EC 2.2.1.1
   Alpha-D-Ribose 5-phosphate + D-Xylulose 5-phosphate <=> Glyceraldehyde 3-phosphate + Sedoheptulose 7-phosphate  (cytosol)
   Genes: tktA [b2935] or tktB [b2465]

9. Phosphofructokinase (s7p), EC 2.7.1, 2.7.1.11
   ATP + Sedoheptulose 7-phosphate => ADP + H+ + Sedoheptulose 1,7-bisphosphate  (cytosol)
   Genes: pfkA [b3916]

10. Phosphogluconate dehydrogenase, EC 1.1.1.351, 1.1.1.44
   6-Phospho-D-gluconate + Nicotinamide adenine dinucleotide phosphate => CO2 + Nicotinamide adenine dinucleotide phosphate - reduced + D-Ribulose 5-phosphate  (cytosol)
   Genes: gnd [b2029]

11. Ribulose 5-phosphate 3-epimerase, EC 5.1.3.1
   D-Ribulose 5-phosphate <=> D-Xylulose 5-phosphate  (cytosol)
   Genes: sgcE [b4301] or rpe [b3386]

12. Ribose-5-phosphate isomerase, EC 5.3.1.6
   Alpha-D-Ribose 5-phosphate <=> D-Ribulose 5-phosphate  (cytosol)
   Genes: rpiA [b2914] or rpiB [b4090]

Genes: eda, edd, fbaA, zwf, gnd, pfkA, pgl, sgcE, rpe, rpiA, rpiB, talA, talB, tktA, tktB